A KEGG organism pathway
Organism: Bacillus sp. SB49 (Prokaryotes > Bacteria > Bacilli > Bacillus)
Derived from the reference map by orthology, which does not show that the pathway is active here.

Reaction sequence 1
(1) Chorismate <=> Isochorismate (R01717, EC 5.4.4.2). Catalysed by menaquinone-specific isochorismate synthase: M662_13650.
(2) Isochorismate => 2-Succinyl-5-enolpyruvyl-6-hydroxy-3-cyclohexene-1-carboxylate. Isochorismate + 2-Oxoglutarate <=> 2-Succinyl-5-enolpyruvyl-6-hydroxy-3-cyclohexene-1-carboxylate + CO2 (R08165, EC 2.2.1.9). Catalysed by 2-succinyl-5-enolpyruvyl-6-hydroxy-3-cyclohexene-1-carboxylate synthase: menD (M662_13645).
(3) 2-Succinyl-5-enolpyruvyl-6-hydroxy-3-cyclohexene-1-carboxylate => (1R,6R)-6-Hydroxy-2-succinylcyclohexa-2,4-diene-1-carboxylate. 2-Succinyl-5-enolpyruvyl-6-hydroxy-3-cyclohexene-1-carboxylate <=> (1R,6R)-6-Hydroxy-2-succinylcyclohexa-2,4-diene-1-carboxylate + Pyruvate (R08166, EC 4.2.99.20). Catalysed by 2-succinyl-6-hydroxy-2,4-cyclohexadiene-1-carboxylate synthase: menH (M662_13640).
(4) (1R,6R)-6-Hydroxy-2-succinylcyclohexa-2,4-diene-1-carboxylate => 2-Succinylbenzoate. 2-Succinylbenzoate + H2O <=> (1R,6R)-6-Hydroxy-2-succinylcyclohexa-2,4-diene-1-carboxylate (R04031, EC 4.2.1.113). Catalysed by o-succinylbenzoate synthase: menC (M662_13625), menC (M662_15615).
(5) 2-Succinylbenzoate => 2-Succinylbenzoyl-CoA. ATP + 2-Succinylbenzoate + CoA <=> AMP + Diphosphate + 2-Succinylbenzoyl-CoA (R04030, EC 6.2.1.26). Catalysed by o-succinylbenzoate---CoA ligase: menE (M662_13630).
(6) 2-Succinylbenzoyl-CoA <=> 1,4-Dihydroxy-2-naphthoyl-CoA. 2-Succinylbenzoyl-CoA <=> 1,4-Dihydroxy-2-naphthoyl-CoA + H2O (R07263, EC 4.1.3.36). Catalysed by naphthoate synthase: menB (M662_13635).
(7) 1,4-Dihydroxy-2-naphthoyl-CoA => 1,4-Dihydroxy-2-naphthoate. 1,4-Dihydroxy-2-naphthoyl-CoA + H2O <=> 1,4-Dihydroxy-2-naphthoate + CoA (R07262, EC 3.1.2.28). Catalysed by 1,4-dihydroxy-2-naphthoyl-CoA hydrolase: M662_13660.
(8) 1,4-Dihydroxy-2-naphthoate + all-trans-Polyprenyl diphosphate => Demethylmenaquinol. all-trans-Polyprenyl diphosphate + 1,4-Dihydroxy-2-naphthoate <=> Demethylmenaquinol + Diphosphate + CO2 (R10757, EC 2.5.1.74). Catalysed by 1,4-dihydroxy-2-naphthoate polyprenyltransferase: M662_13655.
(9) Demethylmenaquinol => Menaquinol. Demethylmenaquinol + S-Adenosyl-L-methionine <=> Menaquinol + S-Adenosyl-L-homocysteine (R09736, EC 2.1.1.163). Catalysed by demethylmenaquinone methyltransferase / 2-methoxy-6-polyprenyl-1,4-benzoquinol methylase: menG (M662_10340).

Further reactions
2-Methoxy-6-all-trans-polyprenyl-1,4-benzoquinol => 5-Methoxy-2-methyl-3-(all-trans-polyprenyl)benzene-1,4-diol. S-Adenosyl-L-methionine + 2-Methoxy-6-all-trans-polyprenyl-1,4-benzoquinol <=> S-Adenosyl-L-homocysteine + 5-Methoxy-2-methyl-3-(all-trans-polyprenyl)benzene-1,4-diol (R09737, EC 2.1.1.201). Catalysed by demethylmenaquinone methyltransferase / 2-methoxy-6-polyprenyl-1,4-benzoquinol methylase: menG.
Phylloquinone => Phylloquinol. Phylloquinone + NADH + H+ <=> Phylloquinol + NAD+ (R03816, EC 1.6.5.2). Catalysed by NAD(P)H dehydrogenase (quinone): wrbA (M662_02810), wrbA (M662_05385).
Menaquinone => Menaquinol. Menaquinone + H+ + NADH <=> Menaquinol + NAD+ (R02964, EC 1.6.5.2). Catalysed by NAD(P)H dehydrogenase (quinone): wrbA.
2-Polyprenyl-6-methoxy-1,4-benzoquinone + S-Adenosyl-L-methionine <=> 2-Polyprenyl-3-methyl-6-methoxy-1,4-benzoquinone + S-Adenosyl-L-homocysteine (R08774). Catalysed by demethylmenaquinone methyltransferase / 2-methoxy-6-polyprenyl-1,4-benzoquinol methylase: menG.

The pathway described above: Ubiquinone and other terpenoid-quinone biosynthesis - Bacillus sp. SB49
KEGG pathway basb00130
Class: Metabolism > Metabolism of cofactors and vitamins

Modules complete in this genome
Menaquinone biosynthesis, chorismate (+ polyprenyl-PP) => menaquinol (M00116)
